Path2Models BMID000000141288: Amino sugar and nucleotide sugar metabolism
Organism: Eubacterium eligens (strain ATCC 27750 / VPI C15-48)
29 reactions and 40 genes.
The model assigns no subsystems; reactions are grouped by the KEGG pathway of their KEGG reaction, so a group may be only a fragment of its pathway. Arrows are two-way because the pipeline did not curate directions.

- UDP-D-glucose(2-) <-> UDP-alpha-D-galactose in the intracellular. UDP-glucose 4-epimerase (EC 5.1.3.2), encoded by galE [EUBELI_00151] or MetaCyc_GH1N_151_MONOMER. KEGG R00291.
- alpha-D-galactose 1-phosphate(2-) + UDP-D-glucose(2-) <-> alpha-D-glucose 1-phosphate(2-) + UDP-alpha-D-galactose in the intracellular. UDP-glucose:alpha-D-galactose-1-phosphate uridylyltransferase (EC 2.7.7.12), encoded by galT [EUBELI_01845] or MetaCyc_GH1N_1844_MONOMER. KEGG R00955.
- alpha-D-glucose 6-phosphate(2-) <-> alpha-D-glucose 1-phosphate(2-) in the intracellular. alpha-D-Glucose 1-phosphate 1,6-phosphomutase (EC 5.4.2.10, 5.4.2.2, 5.4.2.5, 5.4.2.6, 5.4.2.8), encoded by EUBELI_RS07805 [EUBELI_01623] or MetaCyc_GH1N_1622_MONOMER. KEGG R00959.
- H(+) + ATP + alpha-D-glucose 1-phosphate(2-) <-> diphosphate(3-) + ADP-D-glucose in the intracellular. ATP:alpha-D-glucose-1-phosphate adenylyltransferase (EC 2.7.7.27), encoded by glgD [EUBELI_01917] or EUBELI_RS09220 [EUBELI_01918] or MetaCyc_GH1N_1916_MONOMER or MetaCyc_GH1N_1917_MONOMER. KEGG R00948.
- H(+) + GTP + alpha-D-mannose 1-phosphate(2-) <-> diphosphate(3-) + GDP-alpha-D-mannose in the intracellular. GTP:alpha-D-mannose-1-phosphate guanylyltransferase (EC 2.7.7.13), encoded by EUBELI_RS00485 [EUBELI_00097] or MetaCyc_GH1N_97_MONOMER or MetaCyc_GH1N_149_MONOMER. KEGG R00885.
- H(+) + GDP-alpha-D-mannose + phosphate <-> H(+) + GDP(2-) + alpha-D-mannose 1-phosphate(2-) in the intracellular. GDP:D-mannose-1-phosphate guanylyltransferase (EC 2.7.7.22), encoded by EUBELI_RS00485 [EUBELI_00097] or MetaCyc_GH1N_97_MONOMER or MetaCyc_GH1N_149_MONOMER. KEGG R00883.
- alpha-D-mannose 1-phosphate(2-) <-> D-mannopyranose 6-phosphate(2-) in the intracellular. D-mannose 6-phosphate 1,6-phosphomutase (EC 5.4.2.8), encoded by MetaCyc_GH1N_1622_MONOMER. KEGG R01818.
- beta-D-fructofuranose 6-phosphate(2-) <-> D-mannopyranose 6-phosphate(2-) in the intracellular. D-mannose-6-phosphate aldose-ketose-isomerase (EC 5.3.1.8), encoded by MetaCyc_GH1N_2546_MONOMER. KEGG R00772, R01819.
- H(+) + diphosphate(3-) + UDP-N-acetyl-alpha-D-glucosamine(2-) <-> H(+) + UTP (3-) + N-acetyl-alpha-D-glucosamine 1-phosphate(2-) in the intracellular. UTP:N-acetyl-alpha-D-glucosamine-1-phosphate uridylyltransferase (EC 2.7.7.23), encoded by EUBELI_RS12320 [EUBELI_20425] or MetaCyc_GH1N_2492_MONOMER or MetaCyc_GH1N_1244_MONOMER. KEGG R00416.
- H(+) + CoA + N-acetyl-alpha-D-glucosamine 1-phosphate(2-) <-> acetyl-CoA(4-) + alpha-D-glucosamine 1-phosphate(1-) in the intracellular. Acetyl-CoA:D-glucosamine-1-phosphate N-acetyltransferase (EC 2.3.1.157), encoded by MetaCyc_GH1N_1244_MONOMER. KEGG R05332.
- H(+) + CoA + N-acetyl-D-glucosamine 6-phosphate <-> acetyl-CoA(4-) + 2-ammonio-2-deoxy-D-glucopyranose 6-phosphate(1-) in the intracellular. acetyl-CoA:D-glucosamine-6-phosphate N-acetyltransferase (EC 2.3.1.4), encoded by nagA [EUBELI_20080]. KEGG R02058.
- L-glutamine zwitterion + beta-D-fructofuranose 6-phosphate(2-) <-> 2-ammonio-2-deoxy-D-glucopyranose 6-phosphate(1-) + L-glutamate in the intracellular. L-glutamine:D-fructose-6-phosphate isomerase (deaminating) (EC 2.6.1.16), encoded by glmS [EUBELI_01245] or EUBELI_RS09410 [EUBELI_01958] or nagB [EUBELI_20081] or MetaCyc_GH1N_1245_MONOMER. KEGG R00768.
- H2O + 2-ammonio-2-deoxy-D-glucopyranose 6-phosphate(1-) <-> NH4(+) + beta-D-fructofuranose 6-phosphate(2-) in the intracellular. D-glucosamine-6-phosphate aminohydrolase (ketol isomerizing) (EC 3.5.99.6), encoded by nagB [EUBELI_20081] or EUBELI_RS09410 [EUBELI_01958] or glmS [EUBELI_01245] or MetaCyc_GH1N_2150_MONOMER. KEGG R00765.
- beta-D-fructofuranose 6-phosphate(2-) <-> alpha-D-glucose 6-phosphate(2-) in the intracellular. alpha-D-Glucose 6-phosphate ketol-isomerase (EC 5.3.1.9), encoded by EUBELI_RS00250 [EUBELI_00049] or MetaCyc_GH1N_49_MONOMER. KEGG R02740.
- H(+) + alpha-D-glucose 6-phosphate(2-) + ADP <-> ATP + alpha-D-glucose in the intracellular. ATP:alpha-D-glucose 6-phosphotransferase (EC 2.7.1.1, 2.7.1.2), encoded by EUBELI_RS09610 [EUBELI_01997]. KEGG R01786.
- an oligophosphate + alpha-D-glucose <-> an oligophosphate + alpha-D-glucose 6-phosphate(2-) in the intracellular. Polyphosphate:D-glucose 6-phosphotransferase (EC 2.7.1.63), encoded by EUBELI_RS09610 [EUBELI_01997]. KEGG R02189.
- H(+) + ADP + beta-D-fructofuranose 6-phosphate(2-) <-> beta-D-fructofuranose + ATP in the intracellular. ATP:D-fructose 6-phosphotransferase (EC 2.7.1.1, 2.7.1.4), encoded by MetaCyc_GH1N_1996_MONOMER. KEGG R00760, R00867.
- H2O + N-acetyl-D-glucosamine 6-phosphate <-> acetate + 2-ammonio-2-deoxy-D-glucopyranose 6-phosphate(1-) in the intracellular. N-Acetyl-D-glucosamine-6-phosphate amidohydrolase (EC 3.5.1.25), encoded by nagA [EUBELI_20080] or MetaCyc_GH1N_2149_MONOMER. KEGG R02059.
- alpha-D-glucosamine 1-phosphate(1-) <-> 2-ammonio-2-deoxy-D-glucopyranose 6-phosphate(1-) in the intracellular. D-Glucosamine 1-phosphate 1,6-phosphomutase (EC 5.4.2.10, 5.4.2.2), encoded by glmM [EUBELI_00152] or MetaCyc_GH1N_2201_MONOMER or MetaCyc_GH1N_152_MONOMER. KEGG R02060.
- H(+) + diphosphate(3-) + UDP-alpha-D-galactose <-> H(+) + UTP (3-) + alpha-D-galactose 1-phosphate(2-) in the intracellular. UTP:alpha-D-galactose-1-phosphate uridylyltransferase (EC 2.7.7.10), encoded by galT [EUBELI_01845] or MetaCyc_GH1N_1844_MONOMER. KEGG R00502.
- H(+) + alpha-D-galactose 1-phosphate(2-) + ADP <-> ATP + D-galactopyranose in the intracellular. ATP:D-galactose 1-phosphotransferase (EC 2.7.1.6), encoded by EUBELI_RS08875 [EUBELI_01846]. KEGG R01092.
- H2O + UDP-N-acetyl-alpha-D-glucosamine(2-) <-> H(+) + UDP + N-acetyl-alpha-D-mannosamine in the intracellular. UDP-N-acetyl-D-glucosamine 2-epimerase (EC 3.2.1.-, 3.2.1.183, 5.1.3.14), encoded by wecB [EUBELI_00249] or MetaCyc_GH1N_2376_MONOMER or MetaCyc_GH1N_249_MONOMER. KEGG R00414.
- H(+) + N-acetyl-D-mannosamine-6-phosphate + ADP <-> ATP + N-acetyl-alpha-D-mannosamine in the intracellular. ATP:N-acyl-D-mannosamine 6-phosphotransferase (EC 2.7.1.59, 2.7.1.60), encoded by MetaCyc_GH1N_1996_MONOMER. KEGG R02705.
- UDP-N-acetyl-alpha-D-glucosamine(2-) <-> UDP-N-acetyl-alpha-D-mannosamine in the intracellular. UDP-N-acetyl-D-glucosamine 2-epimerase (EC 5.1.3.14), encoded by wecB [EUBELI_00249] or MetaCyc_GH1N_2376_MONOMER or MetaCyc_GH1N_249_MONOMER. KEGG R00420.
- UDP-N-acetyl-alpha-D-glucosamine(2-) + phosphoenolpyruvate <-> UDP-N-acetyl-3-O-(1-carboxylatovinyl)-alpha-D-glucosamine + phosphate in the intracellular. Phosphoenolpyruvate:UDP-N-acetyl-D-glucosamine 1-carboxyvinyl-transferase (EC 2.5.1.7), encoded by EUBELI_RS00350 [EUBELI_00069] or MetaCyc_GH1N_69_MONOMER. KEGG R00660.
- H(+) + NADH(2-) + UDP-N-acetyl-3-O-(1-carboxylatovinyl)-alpha-D-glucosamine <-> UDP-N-acetyl-alpha-D-muramate + NAD(+) in the intracellular. UDP-N-acetylmuramate:NADP+ oxidoreductase (EC 1.1.1.158), encoded by murB [EUBELI_01996]. KEGG R03191.
- H(+) + UDP-N-acetyl-3-O-(1-carboxylatovinyl)-alpha-D-glucosamine + NADPH <-> NADP(+) + UDP-N-acetyl-alpha-D-muramate in the intracellular. UDP-N-acetylmuramate:NADP+ oxidoreductase (EC 1.1.1.158), encoded by murB [EUBELI_01996] or MetaCyc_GH1N_1995_MONOMER. KEGG R03192.
- 2 H(+) + N-acetyl-D-glucosamine 6-phosphate + Protein histidine <-> N-acetyl-D-glucosamine + Protein N(pi)-phospho-L-histidine in the intracellular. Protein-N(pai)-phosphohistidine:sugar N(pai)-phosphotransferase (EC 2.7.1.69), encoded by EUBELI_RS10740 [EUBELI_20078]. KEGG R05199.
- N-acetyl-D-glucosamine 6-phosphate <-> N-acetyl-D-mannosamine-6-phosphate in the intracellular. N-Acetyl-D-glucosamine 6-phosphate 2-epimerase (EC 5.1.3.9), no gene assigned. KEGG R02087.